One subsystem of SRR9220611.asm1 (Gibbons-Lab/2021_microbiome_course_data), a genome-scale metabolic model of an organism or community that the file does not name: 3 reactions and 4 genes.
The model file names no subsystems; reactions are grouped by the subsystem or pathway that their identifiers have in BiGG, VMH, KEGG or MetaCyc, so a group may be only a fragment of its pathway.

reaction | equation | compartment | EC | gene rule | PMID
Phosphoribosylamine---glycine ligase | ATP + Glycine + 5-Phospho-beta-D-ribosylamine <=> ADP + N1-(5-Phospho-D-ribosyl)glycinamide + H+ + Phosphate | cytosol | 6.3.4.13 | k141_80_2 | -
Phosphoribosylformylglycinamidine cyclo-ligase | ATP + 2-(Formamido)-N1-(5-phospho-D-ribosyl)acetamidine => ADP + 5-amino-1-(5-phospho-D-ribosyl)imidazole + Phosphate + H+ | cytosol | 6.3.3.1 | k141_94_48 | -
Phosphoribosylaminoimidazole carboxylase  ATP dependent | 5-amino-1-(5-phospho-D-ribosyl)imidazole + ATP + CO2 + H2O => 5-amino-1-(5-phospho-D-ribosyl)imidazole-4-carboxylate + ADP + 2 H+ + Phosphate | cytosol | - | k141_106_23 and k141_106_24 | -

Genes: k141_106_23, k141_106_24, k141_80_2, k141_94_48

Subsystem: Purine metabolism (De novo)